output (mishakula-group/BioEMMA_article): pyruvate fermentation to acetate II
Organism: an organism or community that the file does not name
4 reactions and 8 genes.

reaction | equation | compartment | EC | gene rule | PMID
pyruvate:NAD+ 2-oxidoreductase (CoA-acetylating) | Pyruvate + NAD + CoA -> CO2 + NADH + Acetyl-CoA | cytosol | 1.2.1.104 | BJKHBEAE_01605 | -
acetyl-CoA:phosphate acetyltransferase | Phosphate + Acetyl-CoA <-> CoA + Acetylphosphate | cytosol | 2.3.1.8 | BJKHBEAE_01007 or BJKHBEAE_01249 | -
ATP:acetate phosphotransferase | ATP + Acetate <-> ADP + Acetylphosphate | cytosol | 2.7.2.1 | BJKHBEAE_00140 or BJKHBEAE_01008 or BJKHBEAE_01246 or BJKHBEAE_01247 or BJKHBEAE_01921 | -
ATP:propanoate phosphotransferase | ATP + Propionate <-> ADP + Propionyl phosphate | cytosol | 2.7.2.15, 2.7.2.1 | BJKHBEAE_00140 or BJKHBEAE_01008 or BJKHBEAE_01246 or BJKHBEAE_01247 or BJKHBEAE_01921 | -

Genes: BJKHBEAE_01605, BJKHBEAE_01007, BJKHBEAE_01249, BJKHBEAE_00140, BJKHBEAE_01008, BJKHBEAE_01246, BJKHBEAE_01247, BJKHBEAE_01921